Lactobacillus salivarius strain 778_LSAL (Tjmoutinho/Lactobacillus): Terpenoid backbone biosynthesis
Organism: Ligilactobacillus salivarius
8 reactions and 8 genes.
The model file names no subsystems; reactions are grouped by the subsystem or pathway that their identifiers have in BiGG, VMH, KEGG or MetaCyc, so a group may be only a fragment of its pathway.

1. ATP:(R)-mevalonate 5-phosphotransferase (rxn01607_c), EC 2.7.1.36
   ATP + Mevalonic acid ⇌ ADP + H+ + 5-phosphomevalonate  (cytosol)
   Genes: 1624_._28_._peg_._175 or 1624_._28_._peg_._665

2. ATP:(R)-5-phosphomevalonate phosphotransferase (rxn02322_c), EC 2.7.4.2
   ATP + H+ + 5-phosphomevalonate ⇌ ADP + 5-diphosphomevalonate  (cytosol)
   Genes: 1624_._28_._peg_._177

3. ATP:(R)-5-diphosphomevalonate carboxy-lyase (adding ATP; isopentenyl-diphosphate-forming) (rxn00829_c), EC 4.1.1.33
   ATP + 5-diphosphomevalonate → ADP + Phosphate + CO2 + Isopentenyldiphosphate  (cytosol)
   Genes: 1624_._28_._peg_._176

4. Isopentenyl-diphosphate delta3-delta2-isomerase (rxn00830_c), EC 5.3.3.2
   Isopentenyldiphosphate ⇌ DMAPP  (cytosol)
   Genes: 1624_._28_._peg_._178

5. Dimethylallyl-diphosphate:isopentenyl-diphosphate (rxn01213_c), EC 2.5.1.1
   Isopentenyldiphosphate + DMAPP → PPi + H+ + Geranyldiphosphate  (cytosol)
   Genes: 1624_._28_._peg_._1673

6. Geranyl-diphosphate:isopentenyl-diphosphate geranyltrans-transferase (rxn01466_c), EC 2.5.1.10
   Isopentenyldiphosphate + Geranyldiphosphate → PPi + H+ + Farnesyldiphosphate  (cytosol)
   Genes: 1624_._28_._peg_._1673 or 1624_._28_._peg_._1673

7. Undecaprenyl diphosphate synthase (rxn09345_c), EC 2.5.1.31
   8 Isopentenyldiphosphate + Farnesyldiphosphate ⇌ 8 PPi + 8 H+ + Bactoprenyl diphosphate  (cytosol)
   Genes: 1624_._28_._peg_._1309

8. (R)-Mevalonate:NAD+ oxidoreductase (CoA-acetylating) (rxn01500_c), EC 1.1.1.88
   2 NAD + CoA + Mevalonic acid ⇌ 2 NADH + 2 H+ + HMG-CoA  (cytosol)
   Genes: 1624_._28_._peg_._843

Genes: 1624_._28_._peg_._178, 1624_._28_._peg_._176, 1624_._28_._peg_._175, 1624_._28_._peg_._665, 1624_._28_._peg_._843, 1624_._28_._peg_._1673, 1624_._28_._peg_._177, 1624_._28_._peg_._1309